2-oxoglutarate decarboxylation to succinyl-CoA in an organism or community that the file does not name
Subsystem of output_orthofinder_from_ec042 (PaulineGHG/aucomana), a genome-scale metabolic model of an organism or community that the file does not name. It holds 3 reactions and 3 genes.

- 2-oxoglutarate + a [2-oxoglutarate dehydrogenase E2 protein] N6-lipoyl-L-lysine + H+ => a [2-oxoglutarate dehydrogenase E2 protein] N6-S-succinyldihydrolipoyl-L-lysine + CO2 in the cytosol. 2-oxoglutarate dehydrogenase E1 component, encoded by ECIAI1_0699.
- coenzyme A + a [2-oxoglutarate dehydrogenase E2 protein] N6-S-succinyldihydrolipoyl-L-lysine => succinyl-CoA + a [2-oxoglutarate dehydrogenase E2 protein] N6-dihydrolipoyl-L-lysine in the cytosol. dihydrolipoamide succinyltransferase, encoded by (ECIAI1_0699) or (ECIAI1_0700).
- a [2-oxoglutarate dehydrogenase E2 protein] N6-dihydrolipoyl-L-lysine + NAD+ => a [2-oxoglutarate dehydrogenase E2 protein] N6-lipoyl-L-lysine + NADH + H+ in the cytosol. dihydrolipoyl dehydrogenase (E3 component of pyruvate and 2-oxoglutarate dehydrogenase complexes), encoded by (ECIAI1_0699) or (ECIAI1_0114).